One subsystem of 59750.5 (emmamglass/ProbioticsAndWomensHealth), a genome-scale metabolic model of Mycolicibacterium wolinskyi: 9 reactions and 105 genes.
The model file names no subsystems; reactions are grouped by the subsystem or pathway that their identifiers have in BiGG, VMH, KEGG or MetaCyc, so a group may be only a fragment of its pathway.
The model names genes by KEGG entries, such as mdx:BTO20_11995. These are probably homologs, not this organism's own genes.

1. 3-Hydroxypropionyl-CoA hydro-lyase, EC 4.2.1.116, 4.2.1.17
   3-Hydroxypropanoyl-CoA ⇌ H2O + Acrylyl-CoA  (cytosol)
   Genes: mdx:BTO20_11995 or mgo:AFA91_27895 or mdx:BTO20_11110 or mdx:BTO20_33535 or mdx:BTO20_08115 or mft:XA26_42660 or msm:MSMEG_5495 or msb:LJ00_08695 or mdx:BTO20_24190 or mdx:BTO20_04810 or mcht:MCHIJ_42380 or paut:Pdca_44060 or myv:G155_06205 or mmal:CKJ54_03765 or mdx:BTO20_30955 or myv:G155_28395 or mft:XA26_11260 or mft:XA26_47150 or mrh:MycrhN_6191 or msa:Mycsm_00965 or msa:Mycsm_02105 or myv:G155_14235 or myv:G155_10005 or mft:XA26_19940 or msm:MSMEG_1390 or myv:G155_22525 or sdf:ACG33_12435 or mgo:AFA91_10785 or pcr:Pcryo_1234 or mdx:BTO20_31090 or myv:G155_12375 or msm:MSMEG_1331 or dih:G7047_23800 or dex:HWD60_13890 or myv:G155_20775

2. Propanoyl-Coa:(Acceptor) 2,3-Oxidoreductase, EC 1.3.99.3
   Acrylyl-CoA + FADH2 → FAD + Propionyl-CoA  (cytosol)
   Genes: bxe:Bxe_C0702 or rrs:RoseRS_2972 or sand:H3309_14440 or rpa:RPA1710 or mgo:AFA91_28680 or mfj:MFLOJ_12320 or mft:XA26_42280 or msm:MSMEG_4826 or rpa:RPA1709 or mdx:BTO20_07320 or rpa:RPA4799 or reh:H16_B0722 or dpc:A6048_02540 or myv:G155_00435 or eke:EK0264_09235 or gor:KTR9_2786 or myv:G155_10110 or psey:GU243_03785 or mgo:AFA91_09830 or rhb:NY08_2081 or fal:FRAAL2621 or fre:Franean1_4497 or mdu:MDUV_07610 or mmi:MMAR_3982 or rpd:RPD_4007 or rpt:Rpal_1908 or brk:CWS35_35550 or mcb:Mycch_5799 or mhas:MHAS_01396 or mtuc:J113_21320 or mft:XA26_42240 or rpa:RPA4798 or myv:G155_09760 or psee:FRP1_20730 or rpc:RPC_2197 or mft:XA26_13360 or mab:MAB_2085 or mit:OCO_13750 or boz:DBV39_08730

3. L-Aspartate 1-Carboxy-Lyase (Beta-Alanine-Forming), EC 4.1.1.11, 4.1.1.15
   L-Aspartate + H+ → beta-Alanine + CO2  (cytosol)
   Genes: mrh:MycrhN_2201 or mgo:AFA91_31055

4. 3-aminopropanal:NAD+ oxidoreductase, EC 1.2.1.-, 1.2.1.19, 1.2.1.3
   3-Aminopropanal + H2O + NAD ⇌ beta-Alanine + NADH + 2 H+  (cytosol)
   Genes: mft:XA26_41770 or myv:G155_20525 or mft:XA26_28610 or mauu:NCTC10437_02728 or mft:XA26_02710 or msb:LJ00_08790 or myv:G155_12000 or bxe:Bxe_B1418 or myo:OEM_34260 or amd:AMED_7134 or myv:G155_10815 or cnc:CNE_BB1p05400 or myv:G155_01350 or mdx:BTO20_30810 or rhod:AOT96_30700 or bxe:Bxe_A0172

5. 3-Aminopropanoate:2-oxoglutarate aminotransferase, EC 2.6.1.19, 2.6.1.55
   2-Oxoglutarate + beta-Alanine ⇌ L-Glutamate + 3-Oxopropanoate  (cytosol)
   Genes: mdx:BTO20_23105 or mdx:BTO20_34680 or myv:G155_13470 or mva:Mvan_1858 or mdx:BTO20_33290

6. 3-Oxopropanoate:NAD+ oxidoreductase (decarboxylating,, EC 1.2.1.18, 1.2.1.27
   NAD + CoA + 3-Oxopropanoate ⇌ NADH + CO2 + Acetyl-CoA  (cytosol)
   Genes: amq:AMETH_3894 or rha:RHA1_ro10225 or msm:MSMEG_1498 or myv:G155_11800

7. 3-Oxopropanoate:NADP+ oxidoreductase (decarboxylating,, EC 1.2.1.18
   NADP + CoA + 3-Oxopropanoate ⇌ NADPH + CO2 + Acetyl-CoA  (cytosol)
   Genes: amq:AMETH_3894 or rha:RHA1_ro10225 or msm:MSMEG_1498 or myv:G155_11800

8. Pantoate:Beta-Alanine Ligase (Amp-Forming), EC 6.3.2.1
   ATP + beta-Alanine + Pantoate → PPi + AMP + 2 H+ + PAN  (cytosol)
   Genes: mgo:AFA91_10290

9. Primary-Amine Oxidase, EC 1.4.3.21, 1.4.3.22, 1.4.3.6
   1,3-Propanediamine + H2O + O2 → NH3 + H2O2 + 3-Aminopropanal  (cytosol)
   Genes: mgo:AFA91_20820 or mgo:AFA91_12450 or mgo:AFA91_26910

Genes: bxe:Bxe_C0702, rrs:RoseRS_2972, sand:H3309_14440, rpa:RPA1710, mgo:AFA91_28680, mfj:MFLOJ_12320, mft:XA26_42280, msm:MSMEG_4826, rpa:RPA1709, mdx:BTO20_07320, rpa:RPA4799, reh:H16_B0722, dpc:A6048_02540, myv:G155_00435, eke:EK0264_09235, gor:KTR9_2786, myv:G155_10110, psey:GU243_03785, mgo:AFA91_09830, rhb:NY08_2081, fal:FRAAL2621, fre:Franean1_4497, mdu:MDUV_07610, mmi:MMAR_3982, rpd:RPD_4007, rpt:Rpal_1908, brk:CWS35_35550, mcb:Mycch_5799, mhas:MHAS_01396, mtuc:J113_21320, mft:XA26_42240, rpa:RPA4798, myv:G155_09760, psee:FRP1_20730, rpc:RPC_2197, mft:XA26_13360, mab:MAB_2085, mit:OCO_13750, boz:DBV39_08730, mdx:BTO20_11995, mgo:AFA91_27895, mdx:BTO20_11110, mdx:BTO20_33535, mdx:BTO20_08115, mft:XA26_42660, msm:MSMEG_5495, msb:LJ00_08695, mdx:BTO20_24190, mdx:BTO20_04810, mcht:MCHIJ_42380, paut:Pdca_44060, myv:G155_06205, mmal:CKJ54_03765, mdx:BTO20_30955, myv:G155_28395, mft:XA26_11260, mft:XA26_47150, mrh:MycrhN_6191, msa:Mycsm_00965, msa:Mycsm_02105, myv:G155_14235, myv:G155_10005, mft:XA26_19940, msm:MSMEG_1390, myv:G155_22525, sdf:ACG33_12435, mgo:AFA91_10785, pcr:Pcryo_1234, mdx:BTO20_31090, myv:G155_12375, msm:MSMEG_1331, dih:G7047_23800, dex:HWD60_13890, myv:G155_20775, mft:XA26_41770, myv:G155_20525, mft:XA26_28610, mauu:NCTC10437_02728, mft:XA26_02710, msb:LJ00_08790, myv:G155_12000, bxe:Bxe_B1418, myo:OEM_34260, amd:AMED_7134, myv:G155_10815, cnc:CNE_BB1p05400, myv:G155_01350, mdx:BTO20_30810, rhod:AOT96_30700, bxe:Bxe_A0172, mdx:BTO20_23105, mdx:BTO20_34680, myv:G155_13470, mva:Mvan_1858, mdx:BTO20_33290, mrh:MycrhN_2201, mgo:AFA91_31055, amq:AMETH_3894, rha:RHA1_ro10225, msm:MSMEG_1498, myv:G155_11800, mgo:AFA91_20820, mgo:AFA91_12450, mgo:AFA91_26910, mgo:AFA91_10290

Subsystem: beta-Alanine metabolism